Cardiolipin Biosynthesis CL(i-12:0/i-24:0/a-15:0/i-17:0)[rac] (PW519704)

Organism: Homo sapiens
Category: Metabolic

Summary:
Cardiolipin (CL) is an important component of the inner mitochondrial membrane where it constitutes about 20% of the total lipid composition. It is essential for the optimal function of numerous enzymes that are involved in mitochondrial energy metabolism (Wikipedia). Cardiolipin biosynthesis occurs mainly in the mitochondria, but there also exists an alternative synthesis route for CDP-diacylglycerol that takes place in the endoplasmic reticulum. This second route may supplement this pathway. All membrane-localized enzymes are coloured dark green in the image. First, dihydroxyacetone phosphate (or glycerone phosphate) from glycolysis is used by the cytosolic enzyme glycerol-3-phosphate dehydrogenase [NAD(+)] to synthesize sn-glycerol 3-phosphate. Second, the mitochondrial outer membrane enzyme glycerol-3-phosphate acyltransferase esterifies an acyl-group to the sn-1 position of sn-glycerol 3-phosphate to form 1-acyl-sn-glycerol 3-phosphate (lysophosphatidic acid or LPA). Third, the enzyme 1-acyl-sn-glycerol-3-phosphate acyltransferase converts LPA into phosphatidic acid (PA or 1,2-diacyl-sn-glycerol 3-phosphate) by esterifying an acyl-group to the sn-2 position of the glycerol backbone. PA is then transferred to the inner mitochondrial membrane to continue cardiolipin synthesis. Fourth, magnesium-dependent phosphatidate cytidylyltransferase catalyzes the conversion of PA into CDP-diacylglycerol. Fifth, CDP-diacylglycerol--glycerol-3-phosphate 3-phosphatidyltransferase synthesizes phosphatidylglycerophosphate (PGP). Sixth, phosphatidylglycerophosphatase and protein-tyrosine phosphatase dephosphorylates PGP to form phosphatidylglycerol (PG). Last, cardiolipin synthase catalyzes the synthesis of cardiolipin by transferring a phosphatidyl group from a second CDP-diacylglycerol to PG. It requires a divalent metal cation cofactor.

Reactions among these elements:
1. Dihydroxyacetone phosphate + NADH => Glycerol 3-phosphate + NAD; catalyst: Glycerol-3-phosphate dehydrogenase [NAD(+)], cytoplasmic (GPD1)
2. Isododecanoyl-CoA + Glycerol 3-phosphate => Coenzyme A + LysoPA(i-12:0/0:0); catalyst: Glycerol-3-phosphate acyltransferase (GPAM)
3. LysoPA(i-12:0/0:0) + Isotetracosanoyl-CoA => PA(i-12:0/i-24:0) + Coenzyme A; catalyst: 1-Acyl-sn-glycerol-3-phosphate acyltransferase epsilon (AGPAT5)
4. Cytidine triphosphate + PA(i-12:0/i-24:0) => Pyrophosphate + CDP-DG(i-12:0/i-24:0); catalyst: Phosphatidate cytidylyltransferase 2 (CDS2)
5. CDP-DG(i-12:0/i-24:0) + Glycerol 3-phosphate => PGP(i-12:0/i-24:0) + Cytidine monophosphate; catalyst: CDP-diacylglycerol--glycerol-3-phosphate 3-phosphatidyltransferase, mitochondrial (PGS1)

Proteins:
Glycerol-3-phosphate dehydrogenase [NAD(+)], cytoplasmic (GPD1, P21695); 1-Acyl-sn-glycerol-3-phosphate acyltransferase epsilon (AGPAT5, Q9NUQ2); Phosphatidate cytidylyltransferase 2 (CDS2, O95674); CDP-diacylglycerol--glycerol-3-phosphate 3-phosphatidyltransferase, mitochondrial (PGS1, Q32NB8); Phosphatidylglycerophosphatase and protein-tyrosine phosphatase 1 (PTPMT1, Q8WUK0); Cardiolipin synthase (CRLS1, Q9UJA2); Glycerol-3-phosphate acyltransferase

Genes in the diagram:
GPAM

Metabolites:
CDP-DG(a-15:0/i-17:0); CDP-DG(i-12:0/i-24:0); Coenzyme A; Cytidine monophosphate; Cytidine triphosphate; Dihydroxyacetone phosphate; Glycerol 3-phosphate; Hydrogen Ion; Isododecanoyl-CoA; Isotetracosanoyl-CoA; LysoPA(i-12:0/0:0); NAD; NADH; PA(i-12:0/i-24:0); PG(16:0/16:0); PGP(i-12:0/i-24:0); Phosphate; Pyrophosphate; Water

References:
PMID 16678169, PMID 21173190, PMID 22409430, PMID 16460752